AGORA 1.03 Klebsiella oxytoca KCTC 1686: Biotin metabolism
Organism: Klebsiella oxytoca KCTC 1686
11 reactions and 16 genes.

- L-alanine + H+ + Pimeloyl-CoA <=> 8-Amino-7-oxononanoate + CO2 + CoA in the cytosol. 8-amino-7-oxononanoate synthase (EC 2.3.1.47), encoded by g.23273.CDS.3536.
- 8-Amino-7-oxononanoate + S-Adenosyl-L-methionine <=> S-Adenosyl-4-methylthio-2-oxobutanoate + 7,8-Diaminononanoate in the cytosol. adenosylmethionine-8-amino-7-oxononanoate transaminase (EC 2.6.1.62), encoded by 1006551.4.peg.2999.
- ATP + CO2 + 7,8-Diaminononanoate => ADP + Dethiobiotin + 3 H+ + phosphate in the cytosol. dethiobiotin synthase (EC 6.3.3.3), encoded by 1006551.4.peg.3003 or 1006551.4.peg.4320.
- S-Adenosyl-L-methionine + Dethiobiotin + Sulfur => Biotin + 5-Deoxyadenosine + H+ + L-methionine in the cytosol. Biotin synthase (EC 2.8.1.6), encoded by 1006551.4.peg.3000.
- L-alanine + H+ + Pimeloyl-ACP <=> 8-Amino-7-oxononanoate + acyl carrier protein + CO2 in the cytosol. 8-amino-7-oxononanoate synthase (pimeloyl-ACP) (EC 2.3.1.47), encoded by 1006551.4.peg.3001.
- d-biotin d-sulfoxide + H+ + NADH => Biotin + H2O + NAD+ in the cytosol. Biotin sulfoxide reductase, encoded by g.23273.CDS.1157 or g.23273.CDS.2476.
- d-biotin d-sulfoxide + H+ + NADPH => Biotin + H2O + NADP+ in the cytosol. Biotin sulfoxide reductase (EC 1.-.-.-), encoded by g.23273.CDS.2476 or g.23273.CDS.1157.
- Holocarboxylase (biotin covalent bound to Lys residue of apoC) + ATP + Bicarbonate => ADP + Carboxybiotin-carboxyl-carrier protein + H+ + phosphate in the cytosol. biotin-carboxyl-carrier-protein:carbon-dioxide ligase (ADP-forming), encoded by g.23273.CDS.49 and g.23273.CDS.1367 and g.23273.CDS.133 and unknown gene.
- Biocytin + H2O => Biotin + L-lysinium(1+) in the cytosol. Biotinidase (Biotin) (EC 3.5.1.12), encoded by g.23273.CDS.3643 or g.23273.CDS.1131 or g.23273.CDS.4527.
- Enoylpimeloyl-ACP methyl ester + H+ + NADPH => NADP+ + Pimeloyl-ACP methyl ester in the cytosol. Enoyl-ACP-reductase (FabI), encoded by 1006551.4.peg.3002.
- H2O + Pimeloyl-ACP methyl ester => H+ + methanol + Pimeloyl-ACP in the cytosol. Cleavage of ester from pimeloyl-ACP methyl ester (BioH), encoded by 1006551.4.peg.1047.